filtered-Reactions.tbl (DriesClose/Validation-PaRMMoSaHN): dimethyl sulfide biosynthesis from methionine
Organism: an organism or community that the file does not name
4 reactions and 2 genes.

reaction | equation | compartment | EC | gene rule | PMID
rxn00456_c0: L-methionine methanethiol-lyase (deaminating;2-oxobutanoate-forming) | H2O + L-Methionine -> NH3 + MTTL + 2-Oxobutyrate | cytosol | 4.4.1.11 | OCPOBL_12685 or OCPOBL_19715 | -
rxn03263_c0: Selenomethionine methanethiol-lyase (deaminating) | H2O + Selenomethionine <-> NH3 + 2-Oxobutyrate + Methaneselenol | cytosol | 4.4.1.11 | OCPOBL_12685 or OCPOBL_19715 | -
rxn14359_c0: L-methionine methanethiol-lyase | L-Methionine <-> MTTL + 2-Aminobut-2-enoate | cytosol | 4.4.1.11 | OCPOBL_12685 or OCPOBL_19715 | -
rxn14167_c0: 2-Aminobut-2-enoate aminohydrolase (spontaneous) | H2O + 2-Aminobut-2-enoate -> NH3 + 2-Oxobutyrate | cytosol | 4.4.1.2 | OCPOBL_12685 or OCPOBL_19715 | -